AGORA2 Salmonella enterica subsp enterica serovar Enteritidis str LA5: Vitamin B2 metabolism
Organism: Salmonella enterica subsp enterica serovar Enteritidis str LA5
16 reactions and 18 genes.

reaction | equation | compartment | EC | gene rule | PMID
DB4PS: 3,4-Dihydroxy-2-butanone-4-phosphate synthase | D-ribulose 5-phosphate(2-) → 3,4-dihydroxy-2-butanone 4-phosphate + Formate + H+ | cytosol | 4.1.99.12 | 1147754.3.2207_6.peg | -
RBFSa: riboflavin synthase | 4-(1-D-Ribitylamino)-5-aminouracil + 3,4-dihydroxy-2-butanone 4-phosphate → 6,7-Dimethyl-8-(1-D-ribityl)lumazine + 2 H2O + phosphate | cytosol | 2.5.1.9 | 1147754.3.3211_8.peg | -
RBFSb: riboflavin synthase | 2 6,7-Dimethyl-8-(1-D-ribityl)lumazine → 4-(1-D-Ribitylamino)-5-aminouracil + Riboflavin | cytosol | 2.5.1.9 | 1147754.3.513_10.peg | -
RBF5PT: CTP:riboflavin 5-phosphotransferase | CTP + Riboflavin ⇌ CDP + FMN + H+ | cytosol | - | WP_000706464.1 | -
ACP1_FMN_: Acid Phosphatase (FMN) | FMN + H2O → phosphate + Riboflavin | cytosol | 3.1.3.2 | WP_000985570.1 or WP_000217902.1 | -
RBFK: Riboflavin Kinase | ATP + Riboflavin → ADP + FMN + H+ | cytosol | 2.7.1.26 | 1147754.3.417_19_17.peg | -
FMNAT: FMN Adenylyltransferase | ATP + FMN + H+ → FAD + Diphosphate | cytosol | 2.7.7.2 | 1147754.3.417_19_17.peg | -
FMNRx: FMN reductase | FMN + H+ + NADH → Reduced FMN + NAD+ | cytosol | 1.5.1.29 | WP_024152785.1 | -
DHPPDA2: diaminohydroxyphosphoribosylaminopryrimidine deaminase (25drapp) | 2,5-Diamino-6-(ribosylamino)-4-(3H)-pyrimidinone 5-phosphate + H2O + H+ → 5-Amino-6-(5-phosphoribosylamino)uracil + Ammonium | cytosol | 3.5.4.26 | 1147754.3.3212_2_5.peg | -
APRAUR: 5-amino-6-(5-phosphoribosylamino)uracil reductase | 5-Amino-6-(5-phosphoribosylamino)uracil + H+ + NADPH → 5-Amino-6-(5-phosphoribitylamino)uracil + NADP+ | cytosol | 1.1.1.193 | 1147754.3.3212_2_5.peg | -
PMDPHT: pyrimidine phosphatase | 5-Amino-6-(5-phosphoribitylamino)uracil + H2O → 4-(1-D-Ribitylamino)-5-aminouracil + phosphate | cytosol | 3.1.3.- | - | -
FERO: Ferroxidase | 4 Fe2+ + 4 H+ + O2 → 4 Fe3+ + 2 H2O | cytosol | 1.16.3.1 | SELA5_RS10205 | -
GTPCII: GTP cyclohydrolase II | GTP + 3 H2O → 2,5-Diamino-6-hydroxy-4-(5-phosphoribosylamino)-pyrimidine + Formate + 2 H+ + Diphosphate | cytosol | 3.5.4.25 | 1147754.3.4323.peg | -
DHPPDA: diaminohydroxyphosphoribosylaminopyrimidine deaminase | 2,5-Diamino-6-hydroxy-4-(5-phosphoribosylamino)-pyrimidine + H2O + H+ → 5-Amino-6-(5-phosphoribosylamino)uracil + Ammonium | cytosol | 3.5.4.26 | SELA5_RS16010 and SELA5_RS16010 | -
GTPDPK: GTP diphosphokinase | ATP + GTP → AMP + Guanosine 3-diphosphate 5-triphosphate + H+ | cytosol | 2.7.6.5 | SELA5_RS04705 or SELA5_RS09135 | -
NTD5_a: 5-Nucleotidase (dTMP) | H2O + NMN → phosphate + N-Ribosylnicotinamide | cytosol | 3.1.3.35, 3.1.3.5, 3.1.3.89 | (SELA5_RS15615 or SELA5_RS02090 or SELA5_RS11740) or SELA5_RS12415 | -